A KEGG organism pathway
Organism: Salmonella enterica subsp. enterica serovar Enteritidis EC20090531 (Prokaryotes > Bacteria > Enterobacteria > Salmonella)
Derived from the reference map by orthology, which does not show that the pathway is active here.

Reaction sequence 1:
(1) D-Glucose 1-phosphate => dTDP-glucose. dTTP + D-Glucose 1-phosphate <=> Diphosphate + dTDP-glucose (R02328, EC 2.7.7.24). Catalysed by glucose-1-phosphate thymidylyltransferase: AU40_11835.
(2) dTDP-glucose => dTDP-4-oxo-6-deoxy-D-glucose. dTDP-glucose <=> dTDP-4-oxo-6-deoxy-D-glucose + H2O (R06513, EC 4.2.1.46). Catalysed by dTDP-glucose 4,6-dehydratase: AU40_11845, AU40_21455.
(3) dTDP-4-oxo-6-deoxy-D-glucose <=> dTDP-4-dehydro-beta-L-rhamnose (R06514, EC 5.1.3.13). Catalysed by dTDP-4-dehydrorhamnose 3,5-epimerase: AU40_11830.
(4) dTDP-4-dehydro-beta-L-rhamnose => dTDP-L-rhamnose. dTDP-L-rhamnose + NADP+ <=> dTDP-4-dehydro-beta-L-rhamnose + NADPH + H+ (R02777, EC 1.1.1.133). Catalysed by dTDP-4-dehydrorhamnose reductase: AU40_11840.

The pathway described above: Polyketide sugar unit biosynthesis - Salmonella enterica subsp. enterica serovar Enteritidis EC20090531
KEGG pathway senq00523
Class: Metabolism > Metabolism of terpenoids and polyketides

Modules complete in this genome:
dTDP-L-Rha biosynthesis, Glc-1P => dTDP-L-Rha (M00793)
